C_difficile_630 (cumbof/muODE): FOLATE-SYN-GS1
Organism: an organism or community that the file does not name
21 reactions and 14 genes.

1. GTP 7,8-8,9-dihydrolase, EC 3.5.4.16
   H2O + GTP => 2 H+ + Formate + 7,8-Dihydroneopterin 3'-triphosphate  (cytosol)
   Genes: NC_009089_1_1494

2. formamidopyrimidine nucleoside triphosphate amidohydrolase, EC 3.5.4.16
   H2O + Formamidopyrimidine nucleoside triphosphate <=> H+ + Formate + 2,5-Diaminopyrimidine nucleoside triphosphate  (cytosol)
   Genes: NC_009089_1_1494

3. 2,5-Diaminopyrimidine nucleoside triphosphate mutase, EC 3.5.4.16
   2,5-Diaminopyrimidine nucleoside triphosphate <=> 2,5-Diamino-6-(5'-triphosphoryl-3',4'-trihydroxy-2'-oxopentyl)- amino-4-oxopyrimidine  (cytosol)
   Genes: NC_009089_1_1494

4. 2-Amino-4-hydroxy-6-(erythro-1,2,3-trihydroxypropyl) dihydropteridine triphosphate hydrolase, EC 3.5.4.16
   2,5-Diamino-6-(5'-triphosphoryl-3',4'-trihydroxy-2'-oxopentyl)- amino-4-oxopyrimidine => H2O + 7,8-Dihydroneopterin 3'-triphosphate  (cytosol)
   Genes: NC_009089_1_1494

5. 2-Amino-4-hydroxy-6-(erythro-1,2,3-trihydroxypropyl) dihydropteridine triphosphate phosphohydrolase (alkaline optimum), EC 3.1.3.2, 3.1.3.1
   3 H2O + 7,8-Dihydroneopterin 3'-triphosphate => 3 Phosphate + 2 H+ + Dihydroneopterin  (cytosol)
   Genes: NC_009089_1_2965

6. 2-amino-4-hydroxy-6-(D-erythro-1,2,3-trihydroxypropyl)-7,8-dihydropteridine glycolaldehyde-lyase, EC 4.1.2.25
   Dihydroneopterin => Glycolaldehyde + 6-hydroxymethyl dihydropterin  (cytosol)

7. 2-amino-4-hydroxy-6-hydroxymethyl-7,8-dihydropteridine:4-aminobenzoate 2-amino-4-hydroxydihydropteridine-6-methenyltransferase, EC 2.5.1.15
   ABEE + 6-hydroxymethyl dihydropterin => H2O + Dihydropteroate  (cytosol)
   Genes: NC_009089_1_1495

8. 7,8-dihydropteroate:L-glutamate ligase (ADP-forming), EC 6.3.2.12
   ATP + L-Glutamate + Dihydropteroate => Phosphate + H+ + ADP + Dihydrofolate  (cytosol)
   Genes: NC_009089_1_3374

9. 5,6,7,8-Tetrahydrofolate:NAD+ oxidoreductase, EC 1.5.1.3
   NAD + Tetrahydrofolate <=> H+ + NADH + Dihydrofolate  (cytosol)
   Genes: NC_009089_1_1374 or NC_009089_1_1561 or NC_009089_1_2602 or NC_009089_1_2760 or NC_009089_1_3142 or NC_009089_1_3172 or NC_009089_1_3200 or NC_009089_1_3212

10. 5,6,7,8-Tetrahydrofolate:NADP+ oxidoreductase, EC 1.5.1.3
   NADP + Tetrahydrofolate <=> H+ + NADPH + Dihydrofolate  (cytosol)
   Genes: NC_009089_1_1374 or NC_009089_1_1561 or NC_009089_1_2602 or NC_009089_1_2760 or NC_009089_1_3142 or NC_009089_1_3172 or NC_009089_1_3200 or NC_009089_1_3212

11. Dihydrofolate:NAD+ oxidoreductase, EC 1.5.1.3
   NAD + Dihydrofolate <=> H+ + NADH + Folate  (cytosol)
   Genes: NC_009089_1_1374 or NC_009089_1_1561 or NC_009089_1_2602 or NC_009089_1_2760 or NC_009089_1_3142 or NC_009089_1_3172 or NC_009089_1_3200 or NC_009089_1_3212

12. Dihydrofolate:NADP+ oxidoreductase, EC 1.5.1.3
   H+ + NADPH + Folate => NADP + Dihydrofolate  (cytosol)
   Genes: NC_009089_1_1374 or NC_009089_1_1561 or NC_009089_1_2602 or NC_009089_1_2760 or NC_009089_1_3142 or NC_009089_1_3172 or NC_009089_1_3200 or NC_009089_1_3212

13. 5,6,7,8-tetrahydrofolate:NADP+ oxidoreductase, EC 1.5.1.3
   2 H+ + 2 NADPH + Folate => 2 NADP + Tetrahydrofolate  (cytosol)
   Genes: NC_009089_1_1374 or NC_009089_1_1561 or NC_009089_1_2602 or NC_009089_1_2760 or NC_009089_1_3142 or NC_009089_1_3172 or NC_009089_1_3200 or NC_009089_1_3212

14. 5,6,7,8-Tetrahydrofolate:NAD+ oxidoreductase, EC 1.5.1.3
   2 H+ + 2 NADH + Folate => 2 NAD + Tetrahydrofolate  (cytosol)
   Genes: NC_009089_1_1374 or NC_009089_1_1561 or NC_009089_1_2602 or NC_009089_1_2760 or NC_009089_1_3142 or NC_009089_1_3172 or NC_009089_1_3200 or NC_009089_1_3212

15. GTP 8,9-hydrolase, EC 3.5.4.16
   H2O + GTP => H+ + Formamidopyrimidine nucleoside triphosphate  (cytosol)
   Genes: NC_009089_1_1494

16. Glycerone phosphate phosphohydrolase (alkaline optimum), EC 3.1.3.2, 3.1.3.1
   H2O + Glycerone-phosphate => Phosphate + Glycerone  (cytosol)
   Genes: NC_009089_1_2965

17. 10-Formyltetrahydrofolate:L-glutamate ligase (ADP-forming), EC 6.3.2.12
   ATP + L-Glutamate + 10-Formyltetrahydrofolate => Phosphate + H+ + ADP + 10-Formyl-THF-L-glutamate  (cytosol)
   Genes: NC_009089_1_3374

18. thiamin monophosphate phosphohydrolase, EC 3.1.3.2, 3.1.3.1
   H2O + Thiamine phosphate => Phosphate + Thiamin  (cytosol)
   Genes: NC_009089_1_2670 or NC_009089_1_2965 or NC_009089_1_3490

19. 4-Nitrophenyl phosphate phosphohydrolase, EC 3.1.3.2, 3.1.3.1
   H2O + 4-Nitrophenyl phosphate => Phosphate + PNP  (cytosol)
   Genes: NC_009089_1_2965

20. 2-amino-4-hydroxy-6-hydroxymethyl-7,8-dihydropteridine-diphosphate:4-aminobenzoate 2-amino-4-hydroxydihydropteridine-6-methenyltransferase, EC 2.5.1.15
   ABEE + 2-Amino-4-hydroxy-6-hydroxymethyl-7-8-dihydropteridinediphosphate => PPi + H+ + Dihydropteroate  (cytosol)
   Genes: NC_009089_1_1495

21. alkaline phosphatase, EC 3.1.3.2, 3.1.3.1
   H2O + ethylphosphate => Phosphate + Ethanol  (cytosol)
   Genes: NC_009089_1_2965